One subsystem of Model Exported from COBRA Toolbox (hongzhonglu/yeast_GEM_multi_omics_analysis), a genome-scale metabolic model of Saccharomyces cerevisiae S288C: 14 reactions and 2 genes.

1. GDP-mannose antiport
   GDP-alpha-D-mannose (s_0743) + GMP (s_0783) => GDP-alpha-D-mannose (s_0744) + GMP (s_0782)  (cytoplasm)
   Genes: VRG4

2. GDP-alpha-D-mannose transport
   GDP-alpha-D-mannose (s_0743) <=> GDP-alpha-D-mannose (s_0744)  (cytoplasm)
   Genes: VRG4

3. GDP transport
   GDP (s_0740) <=> GDP (s_0739)  (cytoplasm)

4. H+ diffusion
   H+ (s_0794) <=> H+ (s_0797)  (cytoplasm)

5. water diffusion
   H2O (s_0803) <=> H2O (s_0806)  (cytoplasm)

6. ceramide transport
   ceramide backbone (s_3721) => ceramide backbone (s_3722)  (cytoplasm)
   Note: pseudo-reaction part of the SLIMEr formalism (PR #112); units in mg/gDWh

7. inositol phosphomannosylinositol phosphoceramide transport
   inositol phosphomannosylinositol phosphoceramide backbone (s_0859) => inositol phosphomannosylinositol phosphoceramide backbone (s_3723)  (cytoplasm)
   Note: pseudo-reaction part of the SLIMEr formalism (PR #112); units in mg/gDWh

8. inositol-P-ceramide transport
   inositol-P-ceramide backbone (s_0892) => inositol-P-ceramide backbone (s_3724)  (cytoplasm)
   Note: pseudo-reaction part of the SLIMEr formalism (PR #112); units in mg/gDWh

9. mannosylinositol phosphorylceramide transport
   mannosylinositol phosphorylceramide backbone (s_1114) => mannosylinositol phosphorylceramide backbone (s_3725)  (cytoplasm)
   Note: pseudo-reaction part of the SLIMEr formalism (PR #112); units in mg/gDWh

10. Anion/proton exchange transporter GEF1 (CLC protein GEF1) (ClC-A) (ClC-Y1) (Voltage-gated chloride channel) [Cleaved into: GEF1 N-terminal; GEF1 C-terminal]
   chloride (s_3926) <=> chloride (s_3778)  (cytoplasm)
   Genes: GEF1
   Note: added after new annotation (PR #142)

11. phosphate transport
   phosphate (s_1322) <=> phosphate (s_1325)  (cytoplasm)

12. UDP transport
   UDP (s_1538) <=> UDP (s_1539)  (cytoplasm)
   Note: added after Gapfilling (PR #185); unknown transporter

13. UMP transport
   UMP (s_1545) <=> UMP (s_1546)  (cytoplasm)

14. UDP-N-acetyl-alpha-D-glucosamine transport
   UDP-N-acetyl-alpha-D-glucosamine (s_1544) <=> UDP-N-acetyl-alpha-D-glucosamine (s_4025)  (cytoplasm)

Genes: VRG4, GEF1

Subsystem: Transport [c, g]